AGORA2 Lactobacillus reuteri CF48 3A: Thiamine metabolism
Organism: Lactobacillus reuteri CF48 3A
5 reactions and 6 genes.
Reactions are grouped by the subsystem they have in other AGORA2 strains.

1. hydroxymethylpyrimidine kinase (ATP) (HMPK1), EC 2.7.1.49
   4-Amino-5-hydroxymethyl-2-methylpyrimidine + ATP -> 4-Amino-2-methyl-5-phosphomethylpyrimidine + ADP + H+  (cytoplasm)
   Genes: 525341.3.peg.784
   MetaNetX MNXR2985

2. phosphomethylpyrimidine kinase (PMPK), EC 2.7.4.7
   4-Amino-2-methyl-5-phosphomethylpyrimidine + ATP -> 2-Methyl-4-amino-5-hydroxymethylpyrimidine diphosphate + ADP  (cytoplasm)
   Genes: 525341.3.784_18.peg
   MetaNetX MNXR69768

3. tRNA uracil 4-sulfurtransferase (THII)
   Adenylyl-[ThiS protein] + S-sulfanylcysteine-[IscS protein] + NADPH <-> AMP + HS-[IscS protein] + NADP+ + Thiocarboxy-[ThiS protein]  (cytoplasm)
   Genes: 525341.3.1530_21.peg

4. thiazole phosphate synthesis (THZPSN)
   ATP + L-cysteine + 1-deoxy-D-xylulose 5-phosphate + L-tyrosine -> 4-Hydroxy-benzyl alcohol + 4-Methyl-5-(2-phosphoethyl)-thiazole + L-alanine + AMP + CO2 + H2O + H+ + Diphosphate  (cytoplasm)
   Genes: 525341.3.peg.1409 or 525341.3.peg.1531
   MetaNetX MNXR69971

5. Thiamin Pyrophosphokinase (Ec 2.7.6.2) (TMDPK)
   ATP + Thiamin -> AMP + H+ + Thiamine diphosphate  (cytoplasm)
   Genes: 525341.3.peg.1664
   KEGG R00619; MetaNetX MNXR104886